LF_bin_3_pep (JianfengLiu1/Biohydrogen_GEMs_iMeta): Transport
Organism: an organism or community that the file does not name
81 reactions and 63 genes.
The model file names no subsystems; reactions are grouped by the subsystem or pathway that their identifiers have in BiGG, VMH, KEGG or MetaCyc, so a group may be only a fragment of its pathway.

reaction | equation | compartment | EC | gene rule | PMID
3  AMP transport inout via proton symport | 3 AMP [extracellular space] + H+ [extracellular space] → 3 AMP [cytosol] + H+ [cytosol] | several | - | - | -
3GMP transport via diffusion (extracellular to cytoplasm) | Guanosine 3 phosphate [extracellular space] ⇌ Guanosine 3 phosphate [cytosol] | several | - | - | -
3  UMP transport in via proton symport | 3 UMP [extracellular space] + H+ [extracellular space] → 3 UMP [cytosol] + H+ [cytosol] | several | - | - | -
N-Acetyl-D-glucosamine 1-phosphate transport (transport mechanism unknown - evidence from biolog data) | N-Acetyl-D-glucosamine 1-phosphate [extracellular space] ⇌ N-Acetyl-D-glucosamine 1-phosphate [cytosol] | several | - | - | -
Dipeptide transport via ABC system ala-gln | Ala-Gln [extracellular space] + ATP [cytosol] + H2O [cytosol] → ADP [cytosol] + Ala-Gln [cytosol] + H+ [cytosol] + Phosphate [cytosol] | several | - | - | -
Dipeptide transport via ABC system ala-gly | L-alanylglycine [extracellular space] + ATP [cytosol] + H2O [cytosol] → ADP [cytosol] + L-alanylglycine [cytosol] + H+ [cytosol] + Phosphate [cytosol] | several | - | - | -
Dipeptide transport via ABC system ala-his | Ala-His [extracellular space] + ATP [cytosol] + H2O [cytosol] → ADP [cytosol] + Ala-His [cytosol] + H+ [cytosol] + Phosphate [cytosol] | several | - | - | -
Dipeptide transport via ABC system ala-leu | Ala-Leu [extracellular space] + ATP [cytosol] + H2O [cytosol] → ADP [cytosol] + Ala-Leu [cytosol] + H+ [cytosol] + Phosphate [cytosol] | several | - | - | -
Dipeptide transport via ABC system ala-thr | Ala-L-Thr-L [extracellular space] + ATP [cytosol] + H2O [cytosol] → ADP [cytosol] + Ala-L-Thr-L [cytosol] + H+ [cytosol] + Phosphate [cytosol] | several | - | - | -
L-alanine transport via ABC system | L-Alanine [extracellular space] + ATP [cytosol] + H2O [cytosol] → ADP [cytosol] + L-Alanine [cytosol] + H+ [cytosol] + Phosphate [cytosol] | several | - | LF_bin_3_GM001504 or LF_bin_3_GM001505 or (LF_bin_3_GM000243 and LF_bin_3_GM000244 and LF_bin_3_GM001262 and LF_bin_3_GM001263) | -
L-aspartate transport via ABC system | L-Aspartate [extracellular space] + ATP [cytosol] + H2O [cytosol] → ADP [cytosol] + L-Aspartate [cytosol] + H+ [cytosol] + Phosphate [cytosol] | several | 3.6.3.21 | LF_bin_3_GM001504 or LF_bin_3_GM001505 | -
Calcium efflux  via ABC system | ATP [cytosol] + Calcium [cytosol] + H2O [cytosol] → ADP [cytosol] + Calcium [extracellular space] + H+ [cytosol] + Phosphate [cytosol] | several | 3.6.3.8 | LF_bin_3_GM001120 | -
Cadmium transport out via ABC system | ATP [cytosol] + Cadmium [cytosol] + H2O [cytosol] → ADP [cytosol] + Cadmium [extracellular space] + H+ [cytosol] + Phosphate [cytosol] | several | 3.6.3.3, 3.6.3.46 | LF_bin_3_GM000375 or LF_bin_3_GM001050 | -
Choline transport via ABC system | ATP [cytosol] + Choline [extracellular space] + H2O [cytosol] → ADP [cytosol] + Choline [cytosol] + H+ [cytosol] + Phosphate [cytosol] | several | - | LF_bin_3_GM000369 or LF_bin_3_GM000370 or (LF_bin_3_GM000368 and LF_bin_3_GM000370) or (LF_bin_3_GM000369 and LF_bin_3_GM000370) | -
L cystine transport via ABC system | ATP [cytosol] + L-Cystathionine [extracellular space] + H2O [cytosol] → ADP [cytosol] + L-Cystathionine [cytosol] + H+ [cytosol] + Phosphate [cytosol] | several | - | - | -
L-cysteine transport via ABC system | ATP [cytosol] + L-Cysteine [extracellular space] + H2O [cytosol] → ADP [cytosol] + L-Cysteine [cytosol] + H+ [cytosol] + Phosphate [cytosol] | several | 3.6.3.21 | LF_bin_3_GM001504 or LF_bin_3_GM001505 or LF_bin_3_GM001600 | -
Major Facilitator(MFS) TCDB:2.A.1.14.6 | Chloride [extracellular space] ⇌ Chloride [cytosol] | several | - | - | -
Dipeptide transport via ABC system  ala asp | Ala L asp L [extracellular space] + ATP [cytosol] + H2O [cytosol] → ADP [cytosol] + Ala L asp L [cytosol] + H+ [cytosol] + Phosphate [cytosol] | several | - | LF_bin_3_GM001770 and LF_bin_3_GM001771 and LF_bin_3_GM001772 and LF_bin_3_GM001773 | -
Dipeptide transport via ABC system  gly glu | ATP [cytosol] + Gly glu L [extracellular space] + H2O [cytosol] → ADP [cytosol] + Gly glu L [cytosol] + H+ [cytosol] + Phosphate [cytosol] | several | - | LF_bin_3_GM001770 and LF_bin_3_GM001771 and LF_bin_3_GM001772 and LF_bin_3_GM001773 | -
Dipeptide transport via ABC system  met ala | ATP [cytosol] + H2O [cytosol] + Met L ala L C8H16N2O3S [extracellular space] → ADP [cytosol] + H+ [cytosol] + Met L ala L C8H16N2O3S [cytosol] + Phosphate [cytosol] | several | - | LF_bin_3_GM001770 and LF_bin_3_GM001771 and LF_bin_3_GM001772 and LF_bin_3_GM001773 | -
Dipeptide transport via ABC system  gly asp | ATP [cytosol] + Gly asp L [extracellular space] + H2O [cytosol] → ADP [cytosol] + Gly asp L [cytosol] + H+ [cytosol] + Phosphate [cytosol] | several | - | LF_bin_3_GM001770 and LF_bin_3_GM001771 and LF_bin_3_GM001772 and LF_bin_3_GM001773 | -
Dipeptide transport via ABC system  gly pro L | ATP [cytosol] + Gly pro L C7H12N2O3 [extracellular space] + H2O [cytosol] → ADP [cytosol] + Gly pro L C7H12N2O3 [cytosol] + H+ [cytosol] + Phosphate [cytosol] | several | - | LF_bin_3_GM001770 and LF_bin_3_GM001771 and LF_bin_3_GM001772 and LF_bin_3_GM001773 | -
Dipeptide transport via ABC system  cgly | ATP [cytosol] + Cys Gly [extracellular space] + H2O [cytosol] → ADP [cytosol] + Cys Gly [cytosol] + H+ [cytosol] + Phosphate [cytosol] | several | - | LF_bin_3_GM001770 and LF_bin_3_GM001771 and LF_bin_3_GM001772 and LF_bin_3_GM001773 | -
Dipeptide transport via ABC system  ala glu | Ala L glu L [extracellular space] + ATP [cytosol] + H2O [cytosol] → ADP [cytosol] + Ala L glu L [cytosol] + H+ [cytosol] + Phosphate [cytosol] | several | - | LF_bin_3_GM001770 and LF_bin_3_GM001771 and LF_bin_3_GM001772 and LF_bin_3_GM001773 | -
Dipeptide transport via ABC system  gly asn | ATP [cytosol] + Gly asn L [extracellular space] + H2O [cytosol] → ADP [cytosol] + Gly asn L [cytosol] + H+ [cytosol] + Phosphate [cytosol] | several | - | LF_bin_3_GM001770 and LF_bin_3_GM001771 and LF_bin_3_GM001772 and LF_bin_3_GM001773 | -
DTMP transport inout via proton symport | DTMP [extracellular space] + H+ [extracellular space] → DTMP [cytosol] + H+ [cytosol] | several | - | - | -
Iron (II) transport via ABC system | ATP [cytosol] + Fe2+ [extracellular space] + H2O [cytosol] → ADP [cytosol] + Fe2+ [cytosol] + H+ [cytosol] + Phosphate [cytosol] | several | - | LF_bin_3_GM000509 or LF_bin_3_GM000846 | -
Iron (III) transport via ABC system | ATP [cytosol] + Iron (Fe3+) [extracellular space] + H2O [cytosol] → ADP [cytosol] + Iron (Fe3+) [cytosol] + H+ [cytosol] + Phosphate [cytosol] | several | 3.6.3.30 | LF_bin_3_GM000230 or LF_bin_3_GM000599 or LF_bin_3_GM000846 or LF_bin_3_GM001089 or LF_bin_3_GM001091 or (LF_bin_3_GM000846 and LF_bin_3_GM001091) or (LF_bin_3_GM001089 and LF_bin_3_GM001091) | -
FEexchange | Iron (Fe3+) [extracellular space] ⇌ Iron (Fe3+) [cytosol] | several | - | - | -
Iron  III  dicitrate transport via ABC system | ATP [cytosol] + 2 Citrate [extracellular space] + Iron (Fe3+) [extracellular space] + H2O [cytosol] → ADP [cytosol] + 2 Citrate [cytosol] + Iron (Fe3+) [cytosol] + H+ [cytosol] + Phosphate [cytosol] | several | - | (LF_bin_3_GM000598 and LF_bin_3_GM000599) or (LF_bin_3_GM000598 and LF_bin_3_GM001145) or (LF_bin_3_GM000599 and LF_bin_3_GM001144) or (LF_bin_3_GM001144 and LF_bin_3_GM001145) or (LF_bin_3_GM000597 and LF_bin_3_GM000598 and LF_bin_3_GM000599) or (LF_bin_3_GM000597 and LF_bin_3_GM000598 and LF_bin_3_GM001145) or (LF_bin_3_GM000597 and LF_bin_3_GM000599 and LF_bin_3_GM001144) or (LF_bin_3_GM000597 and LF_bin_3_GM001144 and LF_bin_3_GM001145) | -
Formate transport in via proton symport | Formate [extracellular space] + H+ [extracellular space] → Formate [cytosol] + H+ [cytosol] | several | - | LF_bin_3_GM000572 | -
L-glutamine transport via ABC system | ATP [cytosol] + L-Glutamine [extracellular space] + H2O [cytosol] → ADP [cytosol] + L-Glutamine [cytosol] + H+ [cytosol] + Phosphate [cytosol] | several | 3.6.3.21 | LF_bin_3_GM001504 or LF_bin_3_GM001505 or LF_bin_3_GM001600 | -
L-glutamate transport via ABC system | ATP [cytosol] + L-Glutamate [extracellular space] + H2O [cytosol] → ADP [cytosol] + L-Glutamate [cytosol] + H+ [cytosol] + Phosphate [cytosol] | several | 3.6.3.21 | LF_bin_3_GM001504 or LF_bin_3_GM001505 | -
Glycine betaine transport via ABC system | ATP [cytosol] + Glycine betaine [extracellular space] + H2O [cytosol] → ADP [cytosol] + Glycine betaine [cytosol] + H+ [cytosol] + Phosphate [cytosol] | several | - | LF_bin_3_GM000369 or LF_bin_3_GM001264 or (LF_bin_3_GM000368 and LF_bin_3_GM000370) or (LF_bin_3_GM000369 and LF_bin_3_GM000370) or (LF_bin_3_GM001264 and LF_bin_3_GM001265) or (LF_bin_3_GM001264 and LF_bin_3_GM001265 and LF_bin_3_GM001266) | -
Glycine betaine transport via proton symport, reversible | Glycine betaine [extracellular space] + H+ [extracellular space] → Glycine betaine [cytosol] + H+ [cytosol] | several | - | LF_bin_3_GM000191 or LF_bin_3_GM000822 | -
Gly-Cys ABC transporters | ATP [cytosol] + Gly-Cys [extracellular space] + H2O [cytosol] → ADP [cytosol] + Gly-Cys [cytosol] + Phosphate [cytosol] | several | - | - | -
Dipeptide transport via ABC system gly-gln | ATP [cytosol] + Gly-Gln [extracellular space] + H2O [cytosol] → ADP [cytosol] + Gly-Gln [cytosol] + H+ [cytosol] + Phosphate [cytosol] | several | - | - | -
Tripeptide transport | ATP [cytosol] + Glycine-glycine-glutamine tripeptide [extracellular space] + H2O [cytosol] → ADP [cytosol] + Glycine-glycine-glutamine tripeptide [cytosol] + H+ [cytosol] + Phosphate [cytosol] | several | - | - | -
Gly-Leu ABC transporters | ATP [cytosol] + Gly-Leu [extracellular space] + H2O [cytosol] → ADP [cytosol] + Gly-Leu [cytosol] + Phosphate [cytosol] | several | - | - | -
Dipeptide transport via ABC system gly-met | ATP [cytosol] + Gly-Met [extracellular space] + H2O [cytosol] → ADP [cytosol] + Gly-Met [cytosol] + H+ [cytosol] + Phosphate [cytosol] | several | - | - | -
Gly-Phe ABC transporters | ATP [cytosol] + Gly-Phe [extracellular space] + H2O [cytosol] → ADP [cytosol] + Gly-Phe [cytosol] + Phosphate [cytosol] | several | - | - | -
Gly-Try ABC transporters | ATP [cytosol] + Gly-Tyr [extracellular space] + H2O [cytosol] → ADP [cytosol] + Gly-Tyr [cytosol] + Phosphate [cytosol] | several | - | - | -
Glutathione transport | ATP [cytosol] + Reduced glutathione [extracellular space] + H2O [cytosol] → ADP [cytosol] + Reduced glutathione [cytosol] + H+ [cytosol] + Phosphate [cytosol] | several | - | LF_bin_3_GM001102 or LF_bin_3_GM001505 or LF_bin_3_GM001600 | -
H2s transport (diffusion) | Hydrogen sulfide [cytosol] ⇌ Hydrogen sulfide [extracellular space] | several | - | none (spontaneous) | -
L-histidine transport via ABC system | ATP [cytosol] + H2O [cytosol] + L-Histidine [extracellular space] → ADP [cytosol] + H+ [cytosol] + L-Histidine [cytosol] + Phosphate [cytosol] | several | 3.6.3.21 | LF_bin_3_GM001504 or LF_bin_3_GM001505 | -
L-isoleucine transport via ABC system | ATP [cytosol] + H2O [cytosol] + L-Isoleucine [extracellular space] → ADP [cytosol] + H+ [cytosol] + L-Isoleucine [cytosol] + Phosphate [cytosol] | several | - | LF_bin_3_GM001504 or LF_bin_3_GM001505 or (LF_bin_3_GM000243 and LF_bin_3_GM000244 and LF_bin_3_GM001262 and LF_bin_3_GM001263) | -
Myo-Inositol transport (transport mechanism unknown - evidence from biolog data) | Myo-Inositol [extracellular space] ⇌ Myo-Inositol [cytosol] | several | - | - | -
L-leucine transport via ABC system | ATP [cytosol] + H2O [cytosol] + L-Leucine [extracellular space] → ADP [cytosol] + H+ [cytosol] + L-Leucine [cytosol] + Phosphate [cytosol] | several | - | LF_bin_3_GM001504 or LF_bin_3_GM001505 or (LF_bin_3_GM000243 and LF_bin_3_GM000244 and LF_bin_3_GM001262 and LF_bin_3_GM001263) | -
Tripeptide transport | ATP [cytosol] + H2O [cytosol] + Lysine-glutamine-glycine tripeptide [extracellular space] → ADP [cytosol] + H+ [cytosol] + Lysine-glutamine-glycine tripeptide [cytosol] + Phosphate [cytosol] | several | - | - | -
Maltotriose transport via ABC system | ATP [cytosol] + H2O [cytosol] + Maltotriose [extracellular space] → ADP [cytosol] + H+ [cytosol] + Maltotriose [cytosol] + Phosphate [cytosol] | several | 3.6.3 | - | -
D-methionine transport via ABC system | ATP [cytosol] + H2O [cytosol] + D-Methionine [extracellular space] → ADP [cytosol] + H+ [cytosol] + D-Methionine [cytosol] + Phosphate [cytosol] | several | - | LF_bin_3_GM001276 or LF_bin_3_GM001505 or LF_bin_3_GM001600 or (LF_bin_3_GM000019 and LF_bin_3_GM001600) or (LF_bin_3_GM000020 and LF_bin_3_GM001600) | -
L methionine R oxide transport via ABC system | ATP [cytosol] + H2O [cytosol] + L methionine R oxide [extracellular space] → ADP [cytosol] + H+ [cytosol] + L methionine R oxide [cytosol] + Phosphate [cytosol] | several | - | LF_bin_3_GM001276 or LF_bin_3_GM001505 | -
L-methionine transport via ABC system | ATP [cytosol] + H2O [cytosol] + L-Methionine [extracellular space] → ADP [cytosol] + H+ [cytosol] + L-Methionine [cytosol] + Phosphate [cytosol] | several | - | LF_bin_3_GM000020 or LF_bin_3_GM001276 or LF_bin_3_GM001504 or LF_bin_3_GM001505 or LF_bin_3_GM001600 or (LF_bin_3_GM000020 and LF_bin_3_GM001600) | -
Magnesium transport in/out via permease (no H+) | Magnesium [cytosol] ⇌ Magnesium [extracellular space] | several | - | LF_bin_3_GM000502 or LF_bin_3_GM000683 or LF_bin_3_GM001133 | -
Manganese transport via ABC system | ATP [cytosol] + H2O [cytosol] + Manganese [extracellular space] → ADP [cytosol] + H+ [cytosol] + Manganese [cytosol] + Phosphate [cytosol] | several | 3.6.3.35 | LF_bin_3_GM001575 or (LF_bin_3_GM001243 and LF_bin_3_GM001244 and LF_bin_3_GM001246) | -
Sodium proton antiporter (H:NA is 2) | 2 H+ [extracellular space] + Sodium [cytosol] → 2 H+ [cytosol] + Sodium [extracellular space] | several | - | LF_bin_3_GM000874 or (LF_bin_3_GM000874 and LF_bin_3_GM001067) | -
Phosphate transport via ABC system | ATP [cytosol] + H2O [cytosol] + Phosphate [extracellular space] → ADP [cytosol] + H+ [cytosol] + 2 Phosphate [cytosol] | several | 3.6.3.27 | LF_bin_3_GM001600 | -
Inorganic diphosphatase (sodium translocation) | H2O [cytosol] + Sodium [cytosol] + Diphosphate [cytosol] → H+ [cytosol] + Sodium [extracellular space] + 2 Phosphate [cytosol] | several | - | LF_bin_3_GM001627 | -
Tripeptide Opp3 transport | ATP [cytosol] + H2O [cytosol] + Proline-histidine-glutamine tripeptide [extracellular space] → ADP [cytosol] + H+ [cytosol] + Phosphate [cytosol] + Proline-histidine-glutamine tripeptide [cytosol] | several | - | LF_bin_3_GM001770 | -
L-proline transport via ABC system | ATP [cytosol] + H2O [cytosol] + L-Proline [extracellular space] → ADP [cytosol] + H+ [cytosol] + Phosphate [cytosol] + L-Proline [cytosol] | several | - | LF_bin_3_GM000369 or LF_bin_3_GM001264 or LF_bin_3_GM001504 or LF_bin_3_GM001505 or (LF_bin_3_GM001264 and LF_bin_3_GM001265 and LF_bin_3_GM001266) | -
Putrescine transport via ABC system | ATP [cytosol] + H2O [cytosol] + Putrescine [extracellular space] → ADP [cytosol] + H+ [cytosol] + Phosphate [cytosol] + Putrescine [cytosol] | several | 3.6.3.31 | LF_bin_3_GM000645 or LF_bin_3_GM001137 or (LF_bin_3_GM000645 and LF_bin_3_GM000648) or (LF_bin_3_GM000645 and LF_bin_3_GM000646 and LF_bin_3_GM000647) | -
Riboflavin transport in via proton symport | H+ [extracellular space] + Riboflavin C17H20N4O6 [extracellular space] → H+ [cytosol] + Riboflavin C17H20N4O6 [cytosol] | several | - | - | -
Tripeptide transport | ATP [cytosol] + H2O [cytosol] + Serine-glutamine-glycine tripeptide [extracellular space] → ADP [cytosol] + H+ [cytosol] + Phosphate [cytosol] + Serine-glutamine-glycine tripeptide [cytosol] | several | - | LF_bin_3_GM001770 | -
Siderophore Mediated Iron Acquisition: Staphyloferrin B transport via ABC | ATP [cytosol] + H2O [cytosol] + Iron bound extracellular staphyloferrin A [extracellular space] → ADP [cytosol] + Fe2+ [cytosol] + H+ [cytosol] + Phosphate [cytosol] + Staphyloferrin A [cytosol] | several | - | LF_bin_3_GM000846 | -
Siderophore Mediated Iron Acquisition: Staphyloferrin A export | ATP [cytosol] + H2O [cytosol] + Staphyloferrin A [cytosol] → ADP [cytosol] + H+ [cytosol] + Phosphate [cytosol] + Staphyloferrin A [extracellular space] | several | - | LF_bin_3_GM000846 | -
Sulfate transport in via proton symport | H+ [extracellular space] + Sulfate [extracellular space] → H+ [cytosol] + Sulfate [cytosol] | several | - | LF_bin_3_GM001411 | -
Spermidine transport via ABC system | ATP [cytosol] + H2O [cytosol] + Spermidine [extracellular space] → ADP [cytosol] + H+ [cytosol] + Phosphate [cytosol] + Spermidine [cytosol] | several | 3.6.3.31 | LF_bin_3_GM000645 or (LF_bin_3_GM000645 and LF_bin_3_GM000648) or (LF_bin_3_GM000645 and LF_bin_3_GM000646 and LF_bin_3_GM000647) | -
Sulfate transport via ABC system | ATP [cytosol] + H2O [cytosol] + Sulfate [extracellular space] → ADP [cytosol] + H+ [cytosol] + Phosphate [cytosol] + Sulfate [cytosol] | several | 3.6.3.25 | LF_bin_3_GM000819 or LF_bin_3_GM001137 or LF_bin_3_GM001254 or LF_bin_3_GM001600 or (LF_bin_3_GM000819 and LF_bin_3_GM001254) | -
Sulfur diffusion | Sulfur [extracellular space] ⇌ Sulfur [cytosol] | several | - | none (spontaneous) | -
L-valine transport via ABC system | ATP [cytosol] + H2O [cytosol] + L-Valine [extracellular space] → ADP [cytosol] + H+ [cytosol] + Phosphate [cytosol] + L-Valine [cytosol] | several | - | LF_bin_3_GM001504 or LF_bin_3_GM001505 or (LF_bin_3_GM000243 and LF_bin_3_GM000244 and LF_bin_3_GM001262 and LF_bin_3_GM001263) | -
Zinc transport via ABC system | ATP [cytosol] + H2O [cytosol] + Zinc [extracellular space] → ADP [cytosol] + H+ [cytosol] + Phosphate [cytosol] + Zinc [cytosol] | several | 3.6.3.5 | LF_bin_3_GM001050 or LF_bin_3_GM001244 or (LF_bin_3_GM001243 and LF_bin_3_GM001244 and LF_bin_3_GM001246) | -
ADD_xyl | Diphosphate [extracellular space] + H+ [extracellular space] → Diphosphate [cytosol] + H+ [cytosol] | several | - | - | -
PIexchange | Phosphate [extracellular space] ⇌ Phosphate [cytosol] | several | - | - | -
Acetoin transport via ABC system | R Acetoin [extracellular space] + ATP [cytosol] + H2O [cytosol] → R Acetoin [cytosol] + ADP [cytosol] + H+ [cytosol] + Phosphate [cytosol] | several | - | LF_bin_3_GM001392 | -
Acetoin efflux  via ABC system | R Acetoin [cytosol] + ATP [cytosol] + H2O [cytosol] → R Acetoin [extracellular space] + ADP [cytosol] + H+ [cytosol] + Phosphate [cytosol] | several | - | LF_bin_3_GM001392 | -
Cobalt (Co+2) transport via diffusion (extracellular to cytoplasm) | Co2+ [cytosol] ⇌ Co2+ [extracellular space] | several | - | LF_bin_3_GM001133 | -
Cobalt transport via ABC system | ATP [cytosol] + Co2+ [extracellular space] + H2O [cytosol] → ADP [cytosol] + Co2+ [cytosol] + H+ [cytosol] + Phosphate [cytosol] | several | - | LF_bin_3_GM001188 or (LF_bin_3_GM000491 and LF_bin_3_GM000492 and LF_bin_3_GM001345) | -
Copper transport via ABC system | ATP [cytosol] + Copper [extracellular space] + H2O [cytosol] → ADP [cytosol] + Copper [cytosol] + H+ [cytosol] + Phosphate [cytosol] | several | 3.6.3.4 | LF_bin_3_GM000764 | -
Copper export via ATPase | ATP [cytosol] + Copper [cytosol] + H2O [cytosol] → ADP [cytosol] + Copper [extracellular space] + H+ [cytosol] + Phosphate [cytosol] | several | 3.6.3.4 | LF_bin_3_GM000383 or LF_bin_3_GM000764 | -
D-ribose transport via ABC system | ATP [cytosol] + H2O [cytosol] + D-Ribose [extracellular space] → ADP [cytosol] + H+ [cytosol] + Phosphate [cytosol] + D-Ribose [cytosol] | several | 3.6.3.17 | LF_bin_3_GM000914 | -
D ribose transport out via ABC system | ATP [cytosol] + H2O [cytosol] + D-Ribose [cytosol] → ADP [cytosol] + H+ [cytosol] + Phosphate [cytosol] + D-Ribose [extracellular space] | several | - | LF_bin_3_GM000914 | -